# Cardiolipin Biosynthesis CL(20:4(5Z,8Z,11Z,14Z)/22:6(4Z,7Z,10Z,13Z,16Z,19Z)/18:1(9Z)/14:0) (SMP0343778)

Organism: Mus musculus
Category: Metabolite Pathway / Metabolic

## Reactions among these elements
1. Dihydroxyacetone phosphate + NADH => Glycerol 3-phosphate + NAD; catalyst: Glycerol-3-phosphate dehydrogenase [NAD(+)], cytoplasmic (Gpd1)
2. Arachidonyl-CoA + Glycerol 3-phosphate => Coenzyme A + LysoPA(20:4(5Z,8Z,11Z,14Z)/0:0); catalyst: Glycerol-3-phosphate acyltransferase (Gpam)
3. LysoPA(20:4(5Z,8Z,11Z,14Z)/0:0) + Docosahexaenoyl-CoA => PA(20:4(5Z,8Z,11Z,14Z)/22:6(4Z,7Z,10Z,13Z,16Z,19Z)) + Coenzyme A; catalyst: 1-Acyl-sn-glycerol-3-phosphate acyltransferase epsilon (Agpat5)
4. Cytidine triphosphate + PA(20:4(5Z,8Z,11Z,14Z)/22:6(4Z,7Z,10Z,13Z,16Z,19Z)) => Pyrophosphate + CDP-DG(20:4(5Z,8Z,11Z,14Z)/22:6(4Z,7Z,10Z,13Z,16Z,19Z)); catalyst: Phosphatidate cytidylyltransferase 2 (Cds2)
5. CDP-DG(20:4(5Z,8Z,11Z,14Z)/22:6(4Z,7Z,10Z,13Z,16Z,19Z)) + Glycerol 3-phosphate => PGP(20:4(5Z,8Z,11Z,14Z)/22:6(4Z,7Z,10Z,13Z,16Z,19Z)) + Cytidine monophosphate; catalyst: CDP-diacylglycerol--glycerol-3-phosphate 3-phosphatidyltransferase, mitochondrial (Pgs1)

## Proteins
Glycerol-3-phosphate dehydrogenase [NAD(+)], cytoplasmic (Gpd1, P13707); Glycerol-3-phosphate dehydrogenase [NAD(+)], cytoplasmic (Gpd1, Q5DTS5); 1-Acyl-sn-glycerol-3-phosphate acyltransferase epsilon (Agpat5, Q9D1E8); 1-acyl-sn-glycerol-3-phosphate acyltransferase epsilon (Agpat5, Q8CGN6); Phosphatidate cytidylyltransferase 2 (Cds2, Q99L43); Phosphatidate cytidylyltransferase 2 (Cds2, Q6NSU1); CDP-diacylglycerol--glycerol-3-phosphate 3-phosphatidyltransferase, mitochondrial (Pgs1, Q8BHF7); CDP-diacylglycerol--glycerol-3-phosphate 3-phosphatidyltransferase, mitochondrial (Pgs1, Q8R4R7); Phosphatidylglycerophosphatase and protein-tyrosine phosphatase 1 (Ptpmt1, Q66GT5); Phosphatidylglycerophosphatase and protein-tyrosine phosphatase 1 (Ptpmt1, Q9D622); Glycerol-3-phosphate acyltransferase; Cardiolipin synthase

## Genes in the diagram
Gpam, Crls1

## Metabolites
Arachidonyl-CoA; CDP-DG(18:1(9Z)/14:0); CDP-DG(20:4(5Z,8Z,11Z,14Z)/22:6(4Z,7Z,10Z,13Z,16Z,19Z)); Coenzyme A; Cytidine monophosphate; Cytidine triphosphate; Dihydroxyacetone phosphate; Docosahexaenoyl-CoA; Glycerol 3-phosphate; Hydrogen Ion; LysoPA(20:4(5Z,8Z,11Z,14Z)/0:0); NAD; NADH; PA(20:4(5Z,8Z,11Z,14Z)/22:6(4Z,7Z,10Z,13Z,16Z,19Z)); PG(16:0/16:0); PGP(20:4(5Z,8Z,11Z,14Z)/22:6(4Z,7Z,10Z,13Z,16Z,19Z)); Phosphate; Pyrophosphate; Water

## Description
Cardiolipin (CL) is an important component of the inner mitochondrial membrane where it constitutes about 20% of the total lipid composition. It is essential for the optimal function of numerous enzymes that are involved in mitochondrial energy metabolism (Wikipedia). Cardiolipin biosynthesis occurs mainly in the mitochondria, but there also exists an alternative synthesis route for CDP-diacylglycerol that takes place in the endoplasmic reticulum. This second route may supplement this pathway. All membrane-localized enzymes are coloured dark green in the image. First, dihydroxyacetone phosphate (or glycerone phosphate) from glycolysis is used by the cytosolic enzyme glycerol-3-phosphate dehydrogenase [NAD(+)] to synthesize sn-glycerol 3-phosphate. Second, the mitochondrial outer membrane enzyme glycerol-3-phosphate acyltransferase esterifies an acyl-group to the sn-1 position of sn-glycerol 3-phosphate to form 1-acyl-sn-glycerol 3-phosphate (lysophosphatidic acid or LPA). Third, the enzyme 1-acyl-sn-glycerol-3-phosphate acyltransferase converts LPA into phosphatidic acid (PA or 1,2-diacyl-sn-glycerol 3-phosphate) by esterifying an acyl-group to the sn-2 position of the glycerol backbone. PA is then transferred to the inner mitochondrial membrane to continue cardiolipin synthesis. Fourth, magnesium-dependent phosphatidate cytidylyltransferase catalyzes the conversion of PA into CDP-diacylglycerol. Fifth, CDP-diacylglycerol--glycerol-3-phosphate 3-phosphatidyltransferase synthesizes phosphatidylglycerophosphate (PGP). Sixth, phosphatidylglycerophosphatase and protein-tyrosine phosphatase dephosphorylates PGP to form phosphatidylglycerol (PG). Last, cardiolipin synthase catalyzes the synthesis of cardiolipin by transferring a phosphatidyl group from a second CDP-diacylglycerol to PG. It requires a divalent metal cation cofactor.

## References
PMID 3027100, PMID 3755721, PMID 3015943, PMID 1721057, PMID 16682971, PMID 16141072